Polyketide sugar unit biosynthesis in Tropheryma whipplei (strain TW08/27)
Subsystem of Path2Models BMID000000140537, a genome-scale metabolic model of Tropheryma whipplei (strain TW08/27). It holds 4 reactions and 4 genes.
The model assigns no subsystems; reactions are grouped by the KEGG pathway of their KEGG reaction, so a group may be only a fragment of its pathway. Arrows are two-way because the pipeline did not curate directions.

1. dTDP-6-deoxy-L-talose:NADP+ 4-oxidoreductase, EC 1.1.1.133, 1.1.1.134
   H(+) + dTDP-4-dehydro-6-deoxy-L-mannose(2-) + NADPH <=> NADP(+) + dTDP-6-deoxy-beta-L-mannose  (intracellular)
   Genes: rfbD

2. dTDP-4-dehydro-6-deoxy-D-glucose 3,5-epimerase, EC 5.1.3.13
   dTDP-4-dehydro-6-deoxy-L-mannose(2-) <=> dTDP-4-dehydro-6-deoxy-alpha-D-glucose  (intracellular)
   Genes: TW_RS00170

3. dTDPglucose 4,6-hydro-lyase, EC 4.2.1.46
   H2O + dTDP-4-dehydro-6-deoxy-alpha-D-glucose <=> dTDP-alpha-D-glucose  (intracellular)
   Genes: rfbB

4. dTTP:alpha-D-glucose-1-phosphate thymidylyltransferase, EC 2.7.7.24, 2.7.7.33
   H(+) + diphosphate(3-) + dTDP-alpha-D-glucose <=> H(+) + dTTP(3-) + alpha-D-glucose 1-phosphate(2-)  (intracellular)
   Genes: rfbA

Genes: rfbD, TW_RS00170, rfbB, rfbA